One subsystem of KBase model GCF_000318015.1, a genome-scale metabolic model of Bordetella bronchiseptica 253: 18 reactions and 25 genes.
The model file names no subsystems; reactions are grouped by the subsystem or pathway that their identifiers have in BiGG, VMH, KEGG or MetaCyc, so a group may be only a fragment of its pathway.

1. (3R)-3-Hydroxybutanoyl-CoA hydro-lyase, EC 4.2.1.55
   (R)-3-Hydroxybutanoyl-CoA <=> H2O + Crotonyl-CoA  (cytosol)
   Genes: BN112_2356
   KEGG R03027

2. (R)-Glycerate:NAD+ oxidoreductase, EC 1.1.1.60
   NAD + Glycerate <=> NADH + H+ + Tartronate semialdehyde  (cytosol)
   Genes: BN112_4329 and BN112_4191
   KEGG R01745

3. hydroxypyruvate aldose-ketose-isomerase, EC 5.3.1.22
   Hydroxypyruvate <=> Tartronate semialdehyde  (cytosol)
   Genes: BN112_0269
   KEGG R01394

4. (R)-Glycerate:NADP+ oxidoreductase, EC 1.1.1.60
   NADP + Glycerate <=> NADPH + H+ + Tartronate semialdehyde  (cytosol)
   Genes: BN112_4329 and BN112_4191
   KEGG R01747

5. isocitrate glyoxylate-lyase (succinate-forming), EC 4.1.3.1
   Isocitrate <=> Succinate + Glyoxalate  (cytosol)
   Genes: BN112_1142 and BN112_2717 and BN112_4316
   KEGG R00479

6. Glycolate:NADP+ oxidoreductase, EC 1.1.1.26, 1.1.1.79
   NADP + Glycolate <=> NADPH + Glyoxalate + H+  (cytosol)
   Genes: BN112_1931
   KEGG R00465

7. Glycolate:NAD+ oxidoreductase, EC 1.1.1.26, 1.1.1.29, 1.1.99.14
   NAD + Glycolate <=> NADH + Glyoxalate + H+  (cytosol)
   Genes: BN112_1931
   KEGG R00717

8. aldehyde dehydrogenase (glyoxylate, NAD)
   H2O + NAD + Glyoxalate <=> NADH + 2 H+ + Oxalate  (cytosol)
   Genes: BN112_1640 and BN112_2788 and BN112_0214 and BN112_0463

9. (R,R)-tartrate hydro-lyase (oxaloacetate-forming), EC 4.2.1.32
   Tartrate => H2O + Oxaloacetate  (cytosol)
   Genes: BN112_3059 or BN112_3058
   KEGG R00339

10. (R)-3-Hydroxybutanoyl-CoA:NADP+ oxidoreductase, EC 1.1.1.36
   NADP + (R)-3-Hydroxybutanoyl-CoA <=> NADPH + H+ + Acetoacetyl-CoA  (cytosol)
   Genes: BN112_4769
   KEGG R01977

11. hydrogen-peroxide:hydrogen-peroxide oxidoreductase, EC 1.11.1.21, 1.11.1.6
   2 H2O2 => 2 H2O + O2  (cytosol)
   Genes: BN112_1919 and BN112_3431
   KEGG R00009

12. tartrate dehydrogenase, EC 1.1.1.93
   NAD + Tartrate <=> NADH + H+ + Oxaloglycolate  (cytosol)
   Genes: BN112_3883 and BN112_1629
   KEGG R06180

13. meso-Tartaric acid:NAD+ oxidoreductase, EC 1.1.1.93
   NAD + meso-Tartrate <=> NADH + H+ + Oxaloglycolate  (cytosol)
   Genes: BN112_3883 and BN112_1629
   KEGG R02545

14. 10-Formyltetrahydrofolate amidohydrolase, EC 3.5.1.10
   H2O + 10-Formyltetrahydrofolate => Formate + H+ + Tetrahydrofolate  (cytosol)
   Genes: BN112_4358 and BN112_4467
   KEGG R00944

15. Formate:NAD+ oxidoreductase, EC 1.17.1.9, 1.2.1.2
   NAD + Formate => NADH + CO2  (cytosol)
   Genes: BN112_2944 or BN112_2139
   KEGG R00519

16. 2-Phosphoglycolate phosphohydrolase, EC 3.1.3.18
   H2O + 2-Phosphoglycolate => Phosphate + Glycolate  (cytosol)
   Genes: BN112_3798
   KEGG R01334

17. Glycolate:oxygen 2-oxidoreductase, EC 1.1.3.15
   O2 + Glycolate => H2O2 + Glyoxalate  (cytosol)
   Genes: BN112_1577
   KEGG R00475

18. glycolaldehyde:NAD+ oxidoreductase, EC 1.2.1.21
   H2O + NAD + Glycolaldehyde => NADH + 2 H+ + Glycolate  (cytosol)
   KEGG R01333

Subsystem: Glyoxylate and dicarboxylate metabolism